A KEGG organism pathway
Organism: Myroides albus (Prokaryotes > Bacteria > Bacteroidota > Myroides)
Derived from the reference map by orthology, which does not show that the pathway is active here.

Reaction sequence 1
1) D-Fructose 6-phosphate + D-Glyceraldehyde 3-phosphate <=> D-Erythrose 4-phosphate + D-Xylulose 5-phosphate (R01067, EC 2.2.1.1). Catalysed by transketolase: NWE55_03235, NWE55_03240.
2) D-Erythrose 4-phosphate + D-Fructose 6-phosphate <=> Sedoheptulose 7-phosphate + D-Glyceraldehyde 3-phosphate. Sedoheptulose 7-phosphate + D-Glyceraldehyde 3-phosphate <=> D-Erythrose 4-phosphate + D-Fructose 6-phosphate (R08575, EC 2.2.1.2). Catalysed by transaldolase: fsa (NWE55_15910).
3) Sedoheptulose 7-phosphate + D-Glyceraldehyde 3-phosphate <=> D-Ribose 5-phosphate + D-Xylulose 5-phosphate (R01641, EC 2.2.1.1). Catalysed by transketolase: NWE55_03235, NWE55_03240.
4) D-Xylulose 5-phosphate <=> D-Ribulose 5-phosphate. D-Ribulose 5-phosphate <=> D-Xylulose 5-phosphate (R01529, EC 5.1.3.1). Catalysed by ribulose-phosphate 3-epimerase: rpe (NWE55_05630).
5) D-Ribulose 5-phosphate <=> D-Ribose 5-phosphate. D-Ribose 5-phosphate <=> D-Ribulose 5-phosphate (R01056, EC 5.3.1.6). Catalysed by ribose 5-phosphate isomerase B: rpiB (NWE55_07240).

Reaction sequence 2 (genes listed for only part of it)
1) CO2 + D-Ribulose 1,5-bisphosphate <=> 3-Phospho-D-glycerate. Reaction R00024. No gene is listed for this step.
2) 3-Phospho-D-glycerate <=> 3-Phospho-D-glyceroyl phosphate. ATP + 3-Phospho-D-glycerate <=> ADP + 3-Phospho-D-glyceroyl phosphate (R01512, EC 2.7.2.3). Catalysed by phosphoglycerate kinase: NWE55_07350.
3) 3-Phospho-D-glyceroyl phosphate <=> D-Glyceraldehyde 3-phosphate. D-Glyceraldehyde 3-phosphate + Orthophosphate + NAD+ <=> 3-Phospho-D-glyceroyl phosphate + NADH + H+ (R01061, EC 1.2.1.12). Catalysed by glyceraldehyde 3-phosphate dehydrogenase (phosphorylating): gap (NWE55_11570), NWE55_12360, gap (NWE55_14085).
4) D-Glyceraldehyde 3-phosphate <=> Glycerone phosphate (R01015, EC 5.3.1.1). Catalysed by triosephosphate isomerase (TIM): tpiA (NWE55_00515).
5) D-Glyceraldehyde 3-phosphate + Glycerone phosphate <=> D-Fructose 1,6-bisphosphate. D-Fructose 1,6-bisphosphate <=> Glycerone phosphate + D-Glyceraldehyde 3-phosphate (R01068, EC 4.1.2.13). Catalysed by fructose-bisphosphate aldolase, class II: fbaA (NWE55_10140).
6) D-Fructose 1,6-bisphosphate <=> D-Fructose 6-phosphate. D-Fructose 1,6-bisphosphate + H2O <=> D-Fructose 6-phosphate + Orthophosphate (R00762, EC 3.1.3.11). Catalysed by fructose-1,6-bisphosphatase I: fbp (NWE55_06555).
7) D-Fructose 6-phosphate + D-Glyceraldehyde 3-phosphate <=> D-Erythrose 4-phosphate + D-Xylulose 5-phosphate. Reaction R01067 (NWE55_03235, NWE55_03240), as in step 1 of reaction sequence 1.
8) D-Erythrose 4-phosphate + Glycerone phosphate <=> Sedoheptulose 1,7-bisphosphate. Sedoheptulose 1,7-bisphosphate <=> Glycerone phosphate + D-Erythrose 4-phosphate (R01829, EC 4.1.2.13). Catalysed by fructose-bisphosphate aldolase, class II: fbaA.
9) From the product of step 7: D-Erythrose 4-phosphate + D-Fructose 6-phosphate <=> Sedoheptulose 7-phosphate + D-Glyceraldehyde 3-phosphate. Reaction R08575 (fsa), as in step 2 of reaction sequence 1.
10) From the product of step 8: Sedoheptulose 1,7-bisphosphate <=> Sedoheptulose 7-phosphate. Reaction R01845. No gene is listed for this step.
11) Sedoheptulose 7-phosphate + D-Glyceraldehyde 3-phosphate <=> D-Ribose 5-phosphate + D-Xylulose 5-phosphate. Reaction R01641 (NWE55_03235, NWE55_03240), as in step 3 of reaction sequence 1.
12) D-Ribose 5-phosphate <=> D-Ribulose 5-phosphate. Reaction R01056 (rpiB), as in step 5 of reaction sequence 1.
13) From the product of step 11: D-Xylulose 5-phosphate <=> D-Ribulose 5-phosphate. Reaction R01529 (rpe), as in step 4 of reaction sequence 1.
14) D-Ribulose 5-phosphate <=> D-Ribulose 1,5-bisphosphate. Reaction R01523. No gene is listed for this step.

Reaction sequence 3 (genes listed for only part of it)
1) beta-D-Glucose 6-phosphate <=> D-Glucono-1,5-lactone 6-phosphate. Reaction R02736 or R10907. No gene is listed for this step.
2) D-Glucono-1,5-lactone 6-phosphate <=> 6-Phospho-D-gluconate. Reaction R02035. No gene is listed for this step.
3) 6-Phospho-D-gluconate <=> D-Ribulose 5-phosphate. Reaction R01528 or R10221. No gene is listed for this step.
4) D-Ribulose 5-phosphate <=> D-Xylulose 5-phosphate. Reaction R01529 (rpe), as in step 4 of reaction sequence 1.
5) From the product of step 3: D-Ribulose 5-phosphate <=> D-Ribose 5-phosphate. Reaction R01056 (rpiB), as in step 5 of reaction sequence 1.
6) D-Ribose 5-phosphate + D-Xylulose 5-phosphate <=> Sedoheptulose 7-phosphate + D-Glyceraldehyde 3-phosphate. Reaction R01641 (NWE55_03235, NWE55_03240), as in step 3 of reaction sequence 1.
7) Sedoheptulose 7-phosphate + D-Glyceraldehyde 3-phosphate <=> D-Erythrose 4-phosphate + D-Fructose 6-phosphate. Reaction R08575 (fsa), as in step 2 of reaction sequence 1.
8) D-Erythrose 4-phosphate + D-Xylulose 5-phosphate <=> D-Fructose 6-phosphate + D-Glyceraldehyde 3-phosphate. Reaction R01067 (NWE55_03235, NWE55_03240), as in step 1 of reaction sequence 1.
9) D-Fructose 6-phosphate <=> alpha-D-Glucose 6-phosphate. alpha-D-Glucose 6-phosphate <=> D-Fructose 6-phosphate (R13199, EC 5.3.1.9). Catalysed by glucose-6-phosphate isomerase: pgi (NWE55_06660).
10) alpha-D-Glucose 6-phosphate <=> beta-D-Glucose 6-phosphate (R02739, EC 5.3.1.9). Catalysed by glucose-6-phosphate isomerase: pgi.

Reaction sequence 4 (genes listed for only part of it)
1) Oxaloacetate + Propanoyl-CoA <=> 2-Methylcitrate. Reaction R00931. No gene is listed for this step.
2) 2-Methylcitrate <=> 2-Methyl-trans-aconitate. Reaction R11263. No gene is listed for this step.
3) 2-Methyl-trans-aconitate <=> (Z)-But-2-ene-1,2,3-tricarboxylate. Reaction R11264. No gene is listed for this step.
4) (Z)-But-2-ene-1,2,3-tricarboxylate <=> (2S,3R)-3-Hydroxybutane-1,2,3-tricarboxylate. (2S,3R)-3-Hydroxybutane-1,2,3-tricarboxylate <=> (Z)-But-2-ene-1,2,3-tricarboxylate + H2O (R04425, EC 4.2.1.99). Catalysed by aconitate hydratase 2 / 2-methylisocitrate dehydratase: NWE55_12180; aconitate hydratase A / 2-methylisocitrate dehydratase: acnA (NWE55_06215), NWE55_12190.
5) (2S,3R)-3-Hydroxybutane-1,2,3-tricarboxylate <=> Succinate. Reaction R00409. No gene is listed for this step.
6) Succinate <=> Fumarate. Quinone + Succinate <=> Hydroquinone + Fumarate (R02164, EC 1.3.5.1). Catalysed by succinate dehydrogenase flavoprotein subunit: NWE55_01170, NWE55_08115; succinate dehydrogenase iron-sulfur subunit: NWE55_01165, NWE55_08120; succinate dehydrogenase cytochrome b subunit: NWE55_08110.
7) Fumarate <=> (S)-Malate. (S)-Malate <=> Fumarate + H2O (R01082, EC 4.2.1.2). Catalysed by fumarate hydratase, class I: NWE55_08335; fumarate hydratase, class II: fumC (NWE55_02940).
8) (S)-Malate <=> Oxaloacetate. (S)-Malate + NAD+ <=> Oxaloacetate + NADH + H+ (R00342, EC 1.1.1.37). Catalysed by malate dehydrogenase: mdh (NWE55_15045). Alternatively: (S)-Malate + Quinone <=> Oxaloacetate + Hydroquinone (R00361, EC 1.1.5.4). Catalysed by malate dehydrogenase (quinone): mqo (NWE55_00445).

Reaction sequence 5 (genes listed for only part of it)
1) Nitrate <=> Nitrite. Reaction R00798. No gene is listed for this step.
2) Nitrite <=> Nitric oxide. Nitric oxide + H2O + Ferricytochrome c <=> Nitrite + Ferrocytochrome c + H+ (R00783, EC 1.7.2.1). Catalysed by nitrite reductase (NO-forming): nirK (NWE55_04015). Alternatively: Nitric oxide + H2O + Oxidized azurin <=> Nitrite + Reduced azurin + H+ (R00785, EC 1.7.2.1). Catalysed by nitrite reductase (NO-forming): nirK.
3) Nitric oxide <=> Nitrous oxide. 2 Nitric oxide + 2 Ferrocytochrome c + 2 H+ <=> Nitrous oxide + 2 Ferricytochrome c + H2O (R00294, EC 1.7.2.5). Catalysed by nitric oxide reductase subunit B: NWE55_04060.
4) Nitrous oxide <=> Nitrogen. Nitrogen + 2 Ferricytochrome c + H2O <=> Nitrous oxide + 2 Ferrocytochrome c + 2 H+ (R02804, EC 1.7.2.4). Catalysed by nitrous-oxide reductase: nosZ (NWE55_15560).

Further reactions
- Acetyl-CoA <=> Malonyl-CoA. ATP + Acetyl-CoA + HCO3- <=> ADP + Orthophosphate + Malonyl-CoA (R00742, EC 6.4.1.2). Catalysed by acetyl-CoA carboxylase, biotin carboxylase subunit: accC (NWE55_06390), accC (NWE55_08230); acetyl-CoA carboxylase carboxyl transferase subunit alpha: NWE55_03125; acetyl-CoA carboxylase carboxyl transferase subunit beta: accD (NWE55_10135); acetyl-CoA carboxylase biotin carboxyl carrier protein: accB (NWE55_06385).
- Propanoyl-CoA <=> (S)-Methylmalonyl-CoA. ATP + Propanoyl-CoA + HCO3- <=> ADP + Orthophosphate + (S)-Methylmalonyl-CoA (R01859, EC 6.4.1.3). Catalysed by propionyl-CoA carboxylase beta subunit: NWE55_08225.
- (S)-Methylmalonyl-CoA <=> (R)-Methylmalonyl-CoA. (R)-Methylmalonyl-CoA <=> (S)-Methylmalonyl-CoA (R02765, EC 5.1.99.1). Catalysed by methylmalonyl-CoA/ethylmalonyl-CoA epimerase: mce (NWE55_09305).
- (R)-Methylmalonyl-CoA <=> Succinyl-CoA (R00833, EC 5.4.99.2). Catalysed by methylmalonyl-CoA mutase: scpA (NWE55_10655), NWE55_10660.
- (S)-3-Hydroxybutanoyl-CoA <=> Acetoacetyl-CoA. (S)-3-Hydroxybutanoyl-CoA + NAD+ <=> Acetoacetyl-CoA + NADH + H+ (R01975, EC 1.1.1.35). Catalysed by 3-hydroxyacyl-CoA dehydrogenase: NWE55_15585.
- Acetoacetyl-CoA <=> Acetyl-CoA. 2 Acetyl-CoA <=> CoA + Acetoacetyl-CoA (R00238, EC 2.3.1.16, 2.3.1.9). Catalysed by acetyl-CoA C-acetyltransferase: NWE55_03025; acetyl-CoA acyltransferase: NWE55_15590.
- Succinate <=> Succinyl-CoA. ATP + Succinate + CoA <=> ADP + Orthophosphate + Succinyl-CoA (R00405, EC 6.2.1.5). Catalysed by succinyl-CoA synthetase alpha subunit: sucD (NWE55_00265); succinyl-CoA synthetase beta subunit: sucC (NWE55_16325).
- 2-Oxoglutarate <=> Isocitrate. Isocitrate + NADP+ <=> 2-Oxoglutarate + CO2 + NADPH + H+ (R00267, EC 1.1.1.42). Catalysed by isocitrate dehydrogenase: NWE55_03555.
- Isocitrate <=> cis-Aconitate. Isocitrate <=> cis-Aconitate + H2O (R01900, EC 4.2.1.3). Catalysed by aconitate hydratase 2 / 2-methylisocitrate dehydratase: NWE55_12180; aconitate hydratase A / 2-methylisocitrate dehydratase: acnA, NWE55_12190.
- cis-Aconitate <=> Citrate. Citrate <=> cis-Aconitate + H2O (R01325, EC 4.2.1.3). Catalysed by aconitate hydratase 2 / 2-methylisocitrate dehydratase: NWE55_12180; aconitate hydratase A / 2-methylisocitrate dehydratase: acnA, NWE55_12190.
- (2S)-Ethylmalonyl-CoA <=> (2R)-Ethylmalonyl-CoA (R09979, EC 5.1.99.1). Catalysed by methylmalonyl-CoA/ethylmalonyl-CoA epimerase: mce.
- Oxaloacetate + Acetyl-CoA <=> Citrate. Citrate + CoA <=> Acetyl-CoA + H2O + Oxaloacetate (R00351, EC 2.3.3.1). Catalysed by citrate synthase: NWE55_04645.
- Isocitrate <=> Oxalosuccinate. Isocitrate + NADP+ <=> Oxalosuccinate + NADPH + H+ (R01899, EC 1.1.1.42). Catalysed by isocitrate dehydrogenase: NWE55_03555.
- Oxalosuccinate <=> 2-Oxoglutarate. Oxalosuccinate <=> 2-Oxoglutarate + CO2 (R00268, EC 1.1.1.42). Catalysed by isocitrate dehydrogenase: NWE55_03555.
- 5-Oxopentanoate <=> Glutarate. 5-Oxopentanoate + NAD+ + H2O <=> Glutarate + NADH + H+ (R02401, EC 1.2.1.20). Catalysed by succinate-semialdehyde dehydrogenase / glutarate-semialdehyde dehydrogenase: NWE55_06810, NWE55_13000.
- Glutaryl-CoA <=> Crotonoyl-CoA. Glutaryl-CoA + Electron-transferring flavoprotein <=> Crotonoyl-CoA + Reduced electron-transferring flavoprotein + CO2 (R02488, EC 1.3.8.6). Catalysed by glutaryl-CoA dehydrogenase: NWE55_06060.
- L-2-Aminoadipate 6-semialdehyde <=> L-2-Aminoadipate (R13037). Catalysed by L-aminoadipate-semialdehyde dehydrogenase: NWE55_07685.
- Glycine <=> L-Serine. 5,10-Methylenetetrahydrofolate + Glycine + H2O <=> Tetrahydrofolate + L-Serine (R00945, EC 2.1.2.1). Catalysed by glycine hydroxymethyltransferase: NWE55_16215.
- 2-Phospho-D-glycerate <=> Phosphoenolpyruvate. 2-Phospho-D-glycerate <=> Phosphoenolpyruvate + H2O (R00658, EC 4.2.1.11). Catalysed by enolase 1/2/3: eno (NWE55_04650).
- Phenylacetyl-CoA <=> 2-(1,2-Epoxy-1,2-dihydrophenyl)acetyl-CoA. Phenylacetyl-CoA + Oxygen + NADPH + H+ <=> 2-(1,2-Epoxy-1,2-dihydrophenyl)acetyl-CoA + H2O + NADP+ (R09838, EC 1.14.13.149). Catalysed by ring-1,2-phenylacetyl-CoA epoxidase subunit PaaE: NWE55_07610.
- (3S)-3-Hydroxyadipyl-CoA <=> 3-Oxoadipyl-CoA. (3S)-3-Hydroxyadipyl-CoA + NAD+ <=> 3-Oxoadipyl-CoA + NADH + H+ (R06941, EC 1.1.1.157). Catalysed by 3-hydroxybutyryl-CoA dehydrogenase: NWE55_16175.
- 3-Oxoadipyl-CoA <=> Succinyl-CoA. Succinyl-CoA + Acetyl-CoA <=> CoA + 3-Oxoadipyl-CoA (R00829, EC 2.3.1.16). Catalysed by acetyl-CoA acyltransferase: NWE55_15590.
- Acetate <=> Acetyl-CoA. ATP + Acetate + CoA <=> AMP + Diphosphate + Acetyl-CoA (R00235, EC 6.2.1.1). Catalysed by acetyl-CoA synthetase: acs (NWE55_15320).
- Formate + Tetrahydrofolate <=> 10-Formyltetrahydrofolate. Tetrahydrofolate + Formate + ATP <=> ADP + Orthophosphate + 10-Formyltetrahydrofolate (R00943, EC 6.3.4.3). Catalysed by formate--tetrahydrofolate ligase: NWE55_03360.
- 10-Formyltetrahydrofolate <=> 5,10-Methenyltetrahydrofolate. 5,10-Methenyltetrahydrofolate + H2O <=> 10-Formyltetrahydrofolate + H+ (R01655, EC 3.5.4.9). Catalysed by methylenetetrahydrofolate dehydrogenase (NADP+) / methenyltetrahydrofolate cyclohydrolase: NWE55_11825.
- 5,10-Methenyltetrahydrofolate <=> 5,10-Methylenetetrahydrofolate. 5,10-Methylenetetrahydrofolate + NADP+ <=> 5,10-Methenyltetrahydrofolate + NADPH (R01220, EC 1.5.1.5). Catalysed by methylenetetrahydrofolate dehydrogenase (NADP+) / methenyltetrahydrofolate cyclohydrolase: NWE55_11825.
- 5,10-Methylenetetrahydrofolate <=> 5-Methyltetrahydrofolate. 5-Methyltetrahydrofolate + NAD+ <=> 5,10-Methylenetetrahydrofolate + NADH + H+ (R07168, EC 1.5.1.54). Catalysed by methylenetetrahydrofolate reductase (NADH): metF (NWE55_06020).
- (2R)-3-Sulfolactate <=> 3-Sulfopyruvate. (2R)-3-Sulfolactate + NAD+ <=> 3-Sulfopyruvate + NADH + H+ (R07136, EC 1.1.1.37). Catalysed by malate dehydrogenase: mdh.
- L-Aspartate <=> 4-Phospho-L-aspartate. ATP + L-Aspartate <=> ADP + 4-Phospho-L-aspartate (R00480, EC 2.7.2.4). Catalysed by aspartate kinase: NWE55_06565, NWE55_10680; bifunctional aspartokinase / homoserine dehydrogenase 1: thrA (NWE55_06005), thrA (NWE55_14175).
- 4-Phospho-L-aspartate <=> L-Aspartate 4-semialdehyde. L-Aspartate 4-semialdehyde + Orthophosphate + NADP+ <=> 4-Phospho-L-aspartate + NADPH + H+ (R02291, EC 1.2.1.11). Catalysed by aspartate-semialdehyde dehydrogenase: NWE55_06230.
- D-Fructose 6-phosphate <=> D-Fructose 1,6-bisphosphate. ATP + D-Fructose 6-phosphate <=> ADP + D-Fructose 1,6-bisphosphate (R00756, EC 2.7.1.11). Catalysed by 6-phosphofructokinase 1: pfkA (NWE55_14080).
- Oxaloacetate <=> Phosphoenolpyruvate. ATP + Oxaloacetate <=> ADP + Phosphoenolpyruvate + CO2 (R00341, EC 4.1.1.49). Catalysed by phosphoenolpyruvate carboxykinase (ATP): pckA (NWE55_05865).
- (S)-Malate <=> Pyruvate + CO2. (S)-Malate + NADP+ <=> Pyruvate + CO2 + NADPH + H+ (R00216, EC 1.1.1.40). Catalysed by malate dehydrogenase (oxaloacetate-decarboxylating)(NADP+): NWE55_09690.
- Thiosulfate <=> Tetrathionate. 2 Thiosulfate + Decylubiquinone <=> Tetrathionate + Decylubiquinol (R07177, EC 1.8.5.2). Catalysed by thiosulfate dehydrogenase (quinone): NWE55_08945.
- Succinate <=> Succinyl-CoA. Succinyl-CoA + Acetate <=> Acetyl-CoA + Succinate (R10343, EC 2.8.3.18). Catalysed by succinyl-CoA:acetate CoA-transferase: NWE55_00055, NWE55_16555.
- Fumarate + Acetoacetate <=> 4-Fumarylacetoacetate. Acetoacetate + Fumarate <=> 4-Fumarylacetoacetate + H2O (R01364, EC 3.7.1.2). Catalysed by fumarylacetoacetase: fahA (NWE55_16220).
- Pyruvate <=> Phosphoenolpyruvate. ATP + Pyruvate <=> ADP + Phosphoenolpyruvate (R00200, EC 2.7.1.40). Catalysed by pyruvate kinase: pyk (NWE55_08020).
- Pyruvate <=> Acetyl-CoA. Pyruvate + CoA + NAD+ <=> Acetyl-CoA + CO2 + NADH + H+ (R00209, EC 1.2.1.104). Catalysed by pyruvate dehydrogenase E1 component subunit alpha: pdhA (NWE55_05170); pyruvate dehydrogenase E1 component subunit beta: NWE55_10190; dihydrolipoyl dehydrogenase: lpdA (NWE55_10800), lpdA (NWE55_15695); pyruvate dehydrogenase E2 component (dihydrolipoyllysine-residue acetyltransferase): NWE55_05165.
- Succinate semialdehyde <=> Succinate. Succinate semialdehyde + NAD+ + H2O <=> Succinate + NADH + H+ (R00713, EC 1.2.1.16). Catalysed by succinate-semialdehyde dehydrogenase / glutarate-semialdehyde dehydrogenase: NWE55_06810, NWE55_13000.
- Succinate semialdehyde <=> Succinate. Succinate semialdehyde + NADP+ + H2O <=> Succinate + NADPH + H+ (R00714, EC 1.2.1.16, 1.2.1.79). Catalysed by succinate-semialdehyde dehydrogenase / glutarate-semialdehyde dehydrogenase: NWE55_06810, NWE55_13000.
- (S)-3-Hydroxybutanoyl-CoA <=> Acetoacetyl-CoA. (S)-3-Hydroxybutanoyl-CoA + NADP+ <=> Acetoacetyl-CoA + NADPH + H+ (R01976, EC 1.1.1.157). Catalysed by 3-hydroxybutyryl-CoA dehydrogenase: NWE55_16175.
- 2-Oxoglutarate <=> Succinyl-CoA. 2-Oxoglutarate + CoA + NAD+ <=> Succinyl-CoA + CO2 + NADH + H+ (R08549, EC 1.2.1.105). Catalysed by 2-oxoglutarate dehydrogenase E1 component: NWE55_09435; dihydrolipoyl dehydrogenase: lpdA; 2-oxoglutarate dehydrogenase E2 component (dihydrolipoamide succinyltransferase): NWE55_04385, odhB (NWE55_09440).
- L-Glutamate <=> L-Glutamyl-tRNA(Glu). tRNA(Glu) + L-Glutamate + ATP <=> L-Glutamyl-tRNA(Glu) + Diphosphate + AMP (R05578, EC 6.1.1.17). Catalysed by glutamyl-tRNA synthetase: gltX (NWE55_07315).
- L-Glutamyl-tRNA(Glu) <=> (S)-4-Amino-5-oxopentanoate. L-Glutamyl-tRNA(Glu) + NADPH + H+ <=> (S)-4-Amino-5-oxopentanoate + tRNA(Glu) + NADP+ (R04109, EC 1.2.1.70). Catalysed by glutamyl-tRNA reductase: hemA (NWE55_08285).
- (S)-4-Amino-5-oxopentanoate <=> 5-Aminolevulinate. 5-Aminolevulinate <=> (S)-4-Amino-5-oxopentanoate (R02272, EC 5.4.3.8). Catalysed by glutamate-1-semialdehyde 2,1-aminomutase: hemL (NWE55_05400).
- 5-Aminolevulinate <=> Porphobilinogen. 2 5-Aminolevulinate <=> Porphobilinogen + 2 H2O (R00036, EC 4.2.1.24). Catalysed by porphobilinogen synthase: hemB (NWE55_08315).
- Porphobilinogen <=> Hydroxymethylbilane. 4 Porphobilinogen + H2O <=> Hydroxymethylbilane + 4 Ammonia (R00084, EC 2.5.1.61). Catalysed by hydroxymethylbilane synthase: hemC (NWE55_08290).
- Hydroxymethylbilane <=> Uroporphyrinogen III. Hydroxymethylbilane <=> Uroporphyrinogen III + H2O (R03165, EC 4.2.1.75). Catalysed by uroporphyrinogen-III synthase: NWE55_05860, NWE55_08295.
- 3-Phospho-D-glycerate <=> 3-Phosphonooxypyruvate. 3-Phospho-D-glycerate + NAD+ <=> 3-Phosphonooxypyruvate + NADH + H+ (R01513, EC 1.1.1.95). Catalysed by D-3-phosphoglycerate dehydrogenase / 2-oxoglutarate reductase: NWE55_07745, NWE55_11725.
- Glycerone phosphate <=> Methylglyoxal. Glycerone phosphate <=> Methylglyoxal + Orthophosphate (R01016, EC 4.2.3.3). Catalysed by methylglyoxal synthase: NWE55_14095.
- D-Ribose 5-phosphate <=> 5-Phospho-alpha-D-ribose 1-diphosphate. ATP + D-Ribose 5-phosphate <=> AMP + 5-Phospho-alpha-D-ribose 1-diphosphate (R01049, EC 2.7.6.1). Catalysed by ribose-phosphate pyrophosphokinase: NWE55_07890.
- L-Serine <=> O-Acetyl-L-serine. L-Serine + Acetyl-CoA <=> O-Acetyl-L-serine + CoA (R00586, EC 2.3.1.30). Catalysed by serine O-acetyltransferase: NWE55_01245.
- Hydrogen sulfide + O-Acetyl-L-serine <=> Acetate + L-Cysteine. O-Acetyl-L-serine + Hydrogen sulfide <=> L-Cysteine + Acetate (R00897, EC 2.5.1.47). Catalysed by cysteine synthase: cysK (NWE55_01250).
- L-Serine <=> 5,10-Methylenetetrahydromethanopterin. L-Serine + 5,6,7,8-Tetrahydromethanopterin <=> 5,10-Methylenetetrahydromethanopterin + Glycine + H2O (R09099, EC 2.1.2.1). Catalysed by glycine hydroxymethyltransferase: NWE55_16215.
- 2-Phospho-D-glycerate <=> 3-Phospho-D-glycerate (R01518, EC 5.4.2.12). Catalysed by 2,3-bisphosphoglycerate-independent phosphoglycerate mutase: gpmI (NWE55_09210).
- alpha-D-Glucose 6-phosphate <=> beta-D-Fructose 6-phosphate (R02740, EC 5.3.1.9). Catalysed by glucose-6-phosphate isomerase: pgi.
- Homogentisate <=> 4-Maleylacetoacetate. Homogentisate + Oxygen <=> 4-Maleylacetoacetate (R02519, EC 1.13.11.5). Catalysed by homogentisate 1,2-dioxygenase: NWE55_06685.
- L-Aspartate 4-semialdehyde <=> (2S,4S)-4-Hydroxy-2,3,4,5-tetrahydrodipicolinate. L-Aspartate 4-semialdehyde + Pyruvate <=> (2S,4S)-4-Hydroxy-2,3,4,5-tetrahydrodipicolinate + H2O (R10147, EC 4.3.3.7). Catalysed by 4-hydroxy-tetrahydrodipicolinate synthase: dapA (NWE55_03610).
- 3-Hydroxypimeloyl-CoA <=> 3-Oxopimeloyl-CoA. 3-Hydroxypimeloyl-CoA + NAD+ <=> 3-Oxopimeloyl-CoA + NADH + H+ (R05305, EC 1.1.1.35). Catalysed by 3-hydroxyacyl-CoA dehydrogenase: NWE55_15585.
- 3-Oxopimeloyl-CoA <=> Glutaryl-CoA. 3-Oxopimeloyl-CoA + CoA <=> Glutaryl-CoA + Acetyl-CoA (R05586, EC 2.3.1.16). Catalysed by acetyl-CoA acyltransferase: NWE55_15590.
- Ammonia <=> L-Glutamine. ATP + L-Glutamate + Ammonia <=> ADP + Orthophosphate + L-Glutamine (R00253, EC 6.3.1.2). Catalysed by glutamine synthetase: NWE55_15450.
- 3'-Phosphoadenylyl sulfate <=> Adenylyl sulfate. 3'-Phosphoadenylyl sulfate + H2O <=> Adenylyl sulfate + Orthophosphate (R00508, EC 3.1.3.7). Catalysed by bifunctional oligoribonuclease and PAP phosphatase NrnA: NWE55_10895.
- O-Succinyl-L-homoserine + Hydrogen sulfide <=> L-Homocysteine + Succinate (R01288, EC 2.5.1.-). Catalysed by O-succinylhomoserine sulfhydrylase: NWE55_06010.
- Hydrogen sulfide <=> Polysulfide. n Hydrogen sulfide + n Quinone <=> Polysulfide + n Hydroquinone (R10152, EC 1.8.5.4). Catalysed by sulfide:quinone oxidoreductase: NWE55_11830.
- Thiosulfate <=> Sulfite. Thiosulfate + Cyanide ion <=> Sulfite + Thiocyanate (R01931, EC 2.8.1.1). Catalysed by thiosulfate sulfurtransferase: NWE55_12430.
- UDP-glucose <=> UDP-glucuronate. UDP-glucose + H2O + 2 NAD+ <=> UDP-glucuronate + 2 NADH + 2 H+ (R00286, EC 1.1.1.22). Catalysed by UDPglucose 6-dehydrogenase: NWE55_13080.
- (R)-Lactate <=> Pyruvate. (R)-Lactate + NAD+ <=> Pyruvate + NADH + H+ (R00704, EC 1.1.1.28). Catalysed by D-lactate dehydrogenase: NWE55_09355.
- D-Fructose 1-phosphate <=> Glycerone phosphate. D-Fructose 1-phosphate <=> Glycerone phosphate + D-Glyceraldehyde (R02568, EC 4.1.2.13). Catalysed by fructose-bisphosphate aldolase, class II: fbaA.
- D-Glucose 1-phosphate <=> alpha-D-Glucose 6-phosphate (R00959, EC 5.4.2.2). Catalysed by phosphoglucomutase: NWE55_02885.
- Butanoyl-CoA <=> Crotonoyl-CoA. Butanoyl-CoA + NAD+ <=> Crotonoyl-CoA + NADH + H+ (R01171, EC 1.3.1.44). Catalysed by enoyl-[acyl-carrier protein] reductase / trans-2-enoyl-CoA reductase (NAD+): NWE55_02735.
- Pyridoxamine <=> Pyridoxal. Pyridoxamine + H2O + Oxygen <=> Pyridoxal + Ammonia + Hydrogen peroxide (R01710, EC 1.4.3.5). Catalysed by pyridoxamine 5'-phosphate oxidase: pdxH (NWE55_00530).
- Pyridoxine <=> Pyridoxal. Pyridoxine + Oxygen <=> Pyridoxal + Hydrogen peroxide (R01711, EC 1.4.3.5). Catalysed by pyridoxamine 5'-phosphate oxidase: pdxH.
- L-Homoserine <=> O-Phospho-L-homoserine. ATP + L-Homoserine <=> ADP + O-Phospho-L-homoserine (R01771, EC 2.7.1.39). Catalysed by homoserine kinase: NWE55_14180.
- O-Phospho-L-homoserine <=> L-Threonine. O-Phospho-L-homoserine + H2O <=> L-Threonine + Orthophosphate (R01466, EC 4.2.3.1). Catalysed by threonine synthase: thrC (NWE55_14185).
- L-Threonine <=> Glycine. L-Threonine <=> Glycine + Acetaldehyde (R00751, EC 4.1.2.48). Catalysed by threonine aldolase: NWE55_12920, NWE55_14590.
- L-Homoserine <=> L-Aspartate 4-semialdehyde. L-Homoserine + NAD+ <=> L-Aspartate 4-semialdehyde + NADH + H+ (R01773, EC 1.1.1.3). Catalysed by bifunctional aspartokinase / homoserine dehydrogenase 1: thrA.
- L-Homoserine <=> L-Aspartate 4-semialdehyde. L-Homoserine + NADP+ <=> L-Aspartate 4-semialdehyde + NADPH + H+ (R01775, EC 1.1.1.3). Catalysed by bifunctional aspartokinase / homoserine dehydrogenase 1: thrA.
- LL-2,6-Diaminoheptanedioate <=> meso-2,6-Diaminoheptanedioate (R02735, EC 5.1.1.7). Catalysed by diaminopimelate epimerase: dapF (NWE55_12370).
- meso-2,6-Diaminoheptanedioate <=> L-Lysine. meso-2,6-Diaminoheptanedioate <=> L-Lysine + CO2 (R00451, EC 4.1.1.20). Catalysed by diaminopimelate decarboxylase: lysA (NWE55_10685).
- D-Allose 6-phosphate <=> D-Allulose 6-phosphate (R09030, EC 5.3.1.6). Catalysed by ribose 5-phosphate isomerase B: rpiB.
- 3-Hydroxy-3-(4-methylpent-3-en-1-yl)glutaryl-CoA <=> 7-Methyl-3-oxo-6-octenoyl-CoA. 3-Hydroxy-3-(4-methylpent-3-en-1-yl)glutaryl-CoA <=> 7-Methyl-3-oxo-6-octenoyl-CoA + Acetate (R08090, EC 4.1.3.4). Catalysed by hydroxymethylglutaryl-CoA lyase: NWE55_01275.
- 7-Methyl-3-oxo-6-octenoyl-CoA <=> 5-Methylhex-4-enoyl-CoA + Acetyl-CoA. 7-Methyl-3-oxo-6-octenoyl-CoA + CoA <=> 5-Methylhex-4-enoyl-CoA + Acetyl-CoA (R08091, EC 2.3.1.16). Catalysed by acetyl-CoA acyltransferase: NWE55_15590.
- 5-Methyl-3-oxo-4-hexenoyl-CoA <=> 3-Methylcrotonyl-CoA. 5-Methyl-3-oxo-4-hexenoyl-CoA + CoA <=> 3-Methylcrotonyl-CoA + Acetyl-CoA (R08095, EC 2.3.1.16). Catalysed by acetyl-CoA acyltransferase: NWE55_15590.
- O-Phospho-L-serine <=> 3-Phosphonooxypyruvate. O-Phospho-L-serine + 2-Oxoglutarate <=> 3-Phosphonooxypyruvate + L-Glutamate (R04173, EC 2.6.1.52). Catalysed by phosphoserine aminotransferase: serC (NWE55_11720).
- 2,3,4,5-Tetrahydrodipicolinate <=> (2S,4S)-4-Hydroxy-2,3,4,5-tetrahydrodipicolinate. 2,3,4,5-Tetrahydrodipicolinate + NAD+ + H2O <=> (2S,4S)-4-Hydroxy-2,3,4,5-tetrahydrodipicolinate + NADH + H+ (R04198, EC 1.17.1.8). Catalysed by 4-hydroxy-tetrahydrodipicolinate reductase: dapB (NWE55_10955).
- 2,3,4,5-Tetrahydrodipicolinate <=> (2S,4S)-4-Hydroxy-2,3,4,5-tetrahydrodipicolinate. 2,3,4,5-Tetrahydrodipicolinate + NADP+ + H2O <=> (2S,4S)-4-Hydroxy-2,3,4,5-tetrahydrodipicolinate + NADPH + H+ (R04199, EC 1.17.1.8). Catalysed by 4-hydroxy-tetrahydrodipicolinate reductase: dapB.
- 2,3,4,5-Tetrahydrodipicolinate <=> N-Succinyl-2-L-amino-6-oxoheptanedioate. Succinyl-CoA + 2,3,4,5-Tetrahydrodipicolinate + H2O <=> CoA + N-Succinyl-2-L-amino-6-oxoheptanedioate (R04365, EC 2.3.1.117). Catalysed by 2,3,4,5-tetrahydropyridine-2,6-dicarboxylate N-succinyltransferase: NWE55_12615.
- N-Succinyl-LL-2,6-diaminoheptanedioate <=> N-Succinyl-2-L-amino-6-oxoheptanedioate. N-Succinyl-LL-2,6-diaminoheptanedioate + 2-Oxoglutarate <=> N-Succinyl-2-L-amino-6-oxoheptanedioate + L-Glutamate (R04475, EC 2.6.1.17). Catalysed by acetylornithine/N-succinyldiaminopimelate aminotransferase: NWE55_07585, NWE55_12260.
- Benzoylacetyl-CoA <=> Benzoyl-CoA. Benzoylacetyl-CoA + CoA <=> Benzoyl-CoA + Acetyl-CoA (R05506, EC 2.3.1.16). Catalysed by acetyl-CoA acyltransferase: NWE55_15590.
- Trimethylamine N-oxide <=> Trimethylamine. Trimethylamine + NADPH + H+ + Oxygen <=> Trimethylamine N-oxide + NADP+ + H2O (R05623, EC 1.14.13.148). Catalysed by trimethylamine monooxygenase: NWE55_05680.
- 3,24-Dioxocholest-4-en-26-oyl-CoA <=> 3-Oxochol-4-en-24-oyl-CoA. 3,24-Dioxocholest-4-en-26-oyl-CoA + CoA <=> 3-Oxochol-4-en-24-oyl-CoA + Propanoyl-CoA (R13467, EC 2.3.1.16). Catalysed by acetyl-CoA acyltransferase: NWE55_15590.
- 3,22-Dioxochol-4-en-24-oyl-CoA <=> 3-Oxopregnene-20-carboxyl-CoA. 3,22-Dioxochol-4-en-24-oyl-CoA + CoA <=> 3-Oxopregnene-20-carboxyl-CoA + Acetyl-CoA (R13471, EC 2.3.1.16). Catalysed by acetyl-CoA acyltransferase: NWE55_15590.
- 3-[(3aS,4S,5R,7aS)-5-Hydroxy-7a-methyl-1-oxooctahydro-1H-inden-4-yl]-3-oxopropanoyl-CoA <=> (3aS,4S,5R,7aS)-5-Hydroxy-7a-methyl-1-oxooctahydro-1H-indene-4-carboxyl-CoA + Acetyl-CoA. 3-[(3aS,4S,5R,7aS)-5-Hydroxy-7a-methyl-1-oxooctahydro-1H-inden-4-yl]-3-oxopropanoyl-CoA + CoA <=> (3aS,4S,5R,7aS)-5-Hydroxy-7a-methyl-1-oxooctahydro-1H-indene-4-carboxyl-CoA + Acetyl-CoA (R13479, EC 2.3.1.16). Catalysed by acetyl-CoA acyltransferase: NWE55_15590.
- 9-Carboxy-6-methyl-3,7-dioxononanoyl-CoA <=> 7-Carboxy-4-methyl-5-oxoheptanoyl-CoA. 9-Carboxy-6-methyl-3,7-dioxononanoyl-CoA + CoA <=> 7-Carboxy-4-methyl-5-oxoheptanoyl-CoA + Acetyl-CoA (R13483, EC 2.3.1.16). Catalysed by acetyl-CoA acyltransferase: NWE55_15590.

Other genes on the map
- NWE55_08520: 2Fe-2S iron-sulfur cluster-binding protein [K04755]

Name of this pathway: Microbial metabolism in diverse environments - Myroides albus
KEGG pathway mals01120
Class: Pathway map

Modules complete in this genome
- Pentose phosphate pathway, non-oxidative phase, fructose-6P => ribose-5P (M00007)
